Glycosphingolipid metabolism in an organism or community that the file does not name
Subsystem of workspaceWorkingMsiModel25Aug (franciscozorrilla/Chalmers-iGEM2018), a genome-scale metabolic model of an organism or community that the file does not name. It holds 8 reactions.

1. HMR_0914, EC 3.2.1.46
   m02040c + m02810c => m01910c + m02929c

2. HMR_0790, EC 3.1.6.8
   m02040c + m02948l => m01679c + m02946c

3. HMR_0792, EC 2.8.2.11
   m01679c + m02682c => m02681c + m02948l

4. Galactosylceramidase, EC 3.2.1.46
   m01679c + m02040c => m01430c + m01965c

5. HMR_0919, EC 2.4.1.45
   m01430c + m03107c => m01679c + m03106c

6. HMR_0924, EC 2.4.1.-
   m01679c + m03107c => m01694c + m03106c

7. HMR 0835
   m02011c + m02012c => m02013l

8. Beta-N-Acetylhexosaminidase, EC 3.2.1.52
   m02013l + m02040c => m02012c + m02015c + m02525c